Cardiolipin Biosynthesis CL(8:0/15:0/i-18:0/23:0) (PW233662)

Organism: Homo sapiens
Category: Metabolic

Description:
Cardiolipin (CL) is an important component of the inner mitochondrial membrane where it constitutes about 20% of the total lipid composition. It is essential for the optimal function of numerous enzymes that are involved in mitochondrial energy metabolism (Wikipedia). Cardiolipin biosynthesis occurs mainly in the mitochondria, but there also exists an alternative synthesis route for CDP-diacylglycerol that takes place in the endoplasmic reticulum. This second route may supplement this pathway. All membrane-localized enzymes are coloured dark green in the image. First, dihydroxyacetone phosphate (or glycerone phosphate) from glycolysis is used by the cytosolic enzyme glycerol-3-phosphate dehydrogenase [NAD(+)] to synthesize sn-glycerol 3-phosphate. Second, the mitochondrial outer membrane enzyme glycerol-3-phosphate acyltransferase esterifies an acyl-group to the sn-1 position of sn-glycerol 3-phosphate to form 1-acyl-sn-glycerol 3-phosphate (lysophosphatidic acid or LPA). Third, the enzyme 1-acyl-sn-glycerol-3-phosphate acyltransferase converts LPA into phosphatidic acid (PA or 1,2-diacyl-sn-glycerol 3-phosphate) by esterifying an acyl-group to the sn-2 position of the glycerol backbone. PA is then transferred to the inner mitochondrial membrane to continue cardiolipin synthesis. Fourth, magnesium-dependent phosphatidate cytidylyltransferase catalyzes the conversion of PA into CDP-diacylglycerol. Fifth, CDP-diacylglycerol--glycerol-3-phosphate 3-phosphatidyltransferase synthesizes phosphatidylglycerophosphate (PGP). Sixth, phosphatidylglycerophosphatase and protein-tyrosine phosphatase dephosphorylates PGP to form phosphatidylglycerol (PG). Last, cardiolipin synthase catalyzes the synthesis of cardiolipin by transferring a phosphatidyl group from a second CDP-diacylglycerol to PG. It requires a divalent metal cation cofactor.

Reactions among these elements:
1. Dihydroxyacetone phosphate + NADH => Glycerol 3-phosphate + NAD; enzyme: Glycerol-3-phosphate dehydrogenase [NAD(+)], cytoplasmic (GPD1)
2. Octanoyl-CoA + Glycerol 3-phosphate => Coenzyme A + LysoPA(8:0/0:0); enzyme: Glycerol-3-phosphate acyltransferase (GPAM)
3. LysoPA(8:0/0:0) + Pentadecanoyl-CoA => Coenzyme A + PA(8:0/15:0); enzyme: 1-Acyl-sn-glycerol-3-phosphate acyltransferase epsilon

Proteins:
Glycerol-3-phosphate dehydrogenase [NAD(+)], cytoplasmic (GPD1, P21695); 1-Acyl-sn-glycerol-3-phosphate acyltransferase epsilon (AGPAT5, Q9NUQ2); Phosphatidate cytidylyltransferase 2 (CDS2, O95674); CDP-diacylglycerol--glycerol-3-phosphate 3-phosphatidyltransferase, mitochondrial (PGS1, Q32NB8); Phosphatidylglycerophosphatase and protein-tyrosine phosphatase 1 (PTPMT1, Q8WUK0); Cardiolipin synthase (CRLS1, Q9UJA2); Glycerol-3-phosphate acyltransferase

Genes in the diagram:
GPAM

Metabolites:
Coenzyme A; Cytidine monophosphate; Cytidine triphosphate; Dihydroxyacetone phosphate; Glycerol 3-phosphate; Hydrogen Ion; LysoPA(8:0/0:0); NAD; NADH; Octanoyl-CoA; PA(8:0/15:0); Pentadecanoyl-CoA; PG(16:0/16:0); Phosphate; Pyrophosphate; Water